# Phosphonate and phosphinate metabolism - Klebsiella sp. X13
KEGG pathway rao00440
Organism: Klebsiella sp. X13 (Prokaryotes > Bacteria > Enterobacteria > Klebsiella)
Genes are placed on KEGG's reference pathway by orthology. The organism may not use every step.
Class: Metabolism > Metabolism of other amino acids

Natural products containing carbon-phosphorous bonds, so-called C-P compounds, are derivatives of phosphonate and phosphinate with substitution of alkyl group for hydrogen of phosphorus-hydrogen bonds. C-P compounds have been found in many organisms, but only protists and bacteria, mostly Actinobacteria, have biosynthetic capacity. A common reaction in the biosynthetic pathway is C-P bond forming reaction from phosphoenolpyruvate (PEP) to phosphonopyruvate (PnPy) catalyzed by PEP phosphomutase. 2-Aminoethylphosphonate (AEP) is the most abundant C-P compound in the natural world. AEP derivatives include phosphonoprotein, phosphonoglycan, and phosphonolipid. Other known C-P compounds are bioactive substances used in medicine (antibiotics) and agriculture (herbicide) such as fosfomycin, FR-33289, rhizocticin, and bialaphos.

## Reactions
  Phosphonoacetaldehyde => Acetaldehyde. Phosphonoacetaldehyde + H2O <=> Acetaldehyde + Orthophosphate (R00747, EC 3.11.1.1). Catalysed by phosphonoacetaldehyde hydrolase: DSD31_00250.
  Methylphosphonate => alpha-D-Ribose 1-methylphosphonate 5-triphosphate. ATP + Methylphosphonate <=> alpha-D-Ribose 1-methylphosphonate 5-triphosphate + Adenine (R10185, EC 2.7.8.37). Catalysed by alpha-D-ribose 1-methylphosphonate 5-triphosphate synthase subunit PhnL: phnL (DSD31_23870); alpha-D-ribose 1-methylphosphonate 5-triphosphate synthase subunit PhnI: DSD31_23855; alpha-D-ribose 1-methylphosphonate 5-triphosphate synthase subunit PhnH: DSD31_23850; alpha-D-ribose 1-methylphosphonate 5-triphosphate synthase subunit PhnG: phnG (DSD31_23845).
  alpha-D-Ribose 1-methylphosphonate 5-triphosphate => alpha-D-Ribose 1-methylphosphonate 5-phosphate. alpha-D-Ribose 1-methylphosphonate 5-triphosphate + H2O <=> alpha-D-Ribose 1-methylphosphonate 5-phosphate + Diphosphate (R10186, EC 3.6.1.63). Catalysed by alpha-D-ribose 1-methylphosphonate 5-triphosphate diphosphatase: DSD31_23875.
  alpha-D-Ribose 1-methylphosphonate 5-phosphate => Methane + alpha-D-Ribose 1,2-cyclic phosphate 5-phosphate. alpha-D-Ribose 1-methylphosphonate 5-phosphate + S-Adenosyl-L-methionine + Reduced acceptor <=> alpha-D-Ribose 1,2-cyclic phosphate 5-phosphate + Methane + L-Methionine + 5'-Deoxyadenosine + Acceptor (R10204, EC 4.7.1.1). Catalysed by alpha-D-ribose 1-methylphosphonate 5-phosphate C-P lyase: DSD31_23860.
  alpha-D-Ribose 1,2-cyclic phosphate 5-phosphate => D-Ribose 1,5-bisphosphate. alpha-D-Ribose 1,2-cyclic phosphate 5-phosphate + H2O <=> D-Ribose 1,5-bisphosphate (R10205, EC 3.1.4.55). Catalysed by phosphoribosyl 1,2-cyclic phosphate phosphodiesterase: DSD31_23890.
  2-Aminoethylphosphonate => Phosphonoacetaldehyde. 2-Aminoethylphosphonate + Pyruvate <=> Phosphonoacetaldehyde + L-Alanine (R04152, EC 2.6.1.37). Catalysed by 2-aminoethylphosphonate-pyruvate transaminase: phnW (DSD31_00255).
  2-Aminoethylphosphonate => 2-Acetamidoethylphosphonate. Acetyl-CoA + 2-Aminoethylphosphonate <=> 2-Acetamidoethylphosphonate + CoA (R11479, EC 2.3.1.280). Catalysed by (aminoalkyl)phosphonate N-acetyltransferase / [protein]-L-lysine N-acetyltransferase: DSD31_23885.
